Cyanoamino acid metabolism in an organism or community that the file does not name
Subsystem of 1496.6008.PATRIC.KEGGprot.bhi (csbl/cdifficile_diet_interactions), a genome-scale metabolic model of an organism or community that the file does not name. It holds 5 reactions and 5 genes.
The model file names no subsystems; reactions are grouped by the subsystem or pathway that their identifiers have in BiGG, VMH, KEGG or MetaCyc, so a group may be only a fragment of its pathway.
Gene identifiers with a prefix, such as cdf:CD630_28420, appear to be sequence matches in KEGG and can belong to other species.

- alpha-Aminopropiononitrile + 2 H2O + H+ <=> NH3 + D-Alanine in the cytosol. alpha-Aminopropiononitrile aminohydrolase (EC 3.5.5.1), encoded by cdf:CD630_28420 or lrs:PX52LOC_04805.
- 4-Amino-4-cyanobutanoic acid + 2 H2O <=> D-Glutamate + NH3 in the cytosol. gamma-Amino-gamma-cyanobutanoate aminohydrolase (EC 3.5.5.1), encoded by cdf:CD630_28420 or lrs:PX52LOC_04805.
- H2O + (R)-Prunasin <=> Mandelonitrile + ALPHA-D-GLUCOSE in the cytosol. (R)-Prunasin beta-D-glucohydrolase (EC 3.2.1.118), encoded by now:GBF35_11770 or noa:BKM31_32915.
- (R)-Prunasin + ALPHA-D-GLUCOSE <=> (R)-Amygdalin + H2O in the cytosol. amygdalin beta-glucosidase (EC 3.2.1.117), encoded by now:GBF35_11770 or noa:BKM31_32915.
- L-3-Cyanoalanine + L-Glutamate <=> gamma-Glutamyl-beta-cyanoalanine + H2O in the cytosol. (5-Glutamyl)-peptide:amino-acid 5-glutamyltransferase (EC 2.3.2.2), encoded by cdf:CD630_15340.

Genes: cdf:CD630_28420, lrs:PX52LOC_04805, now:GBF35_11770, noa:BKM31_32915, cdf:CD630_15340